Methionine Metabolism in an organism or community that the file does not name
Subsystem of CL_bin_2_pep (JianfengLiu1/Biohydrogen_GEMs_iMeta), a genome-scale metabolic model of an organism or community that the file does not name. It holds 11 reactions and 6 genes.
The model file names no subsystems; reactions are grouped by the subsystem or pathway that their identifiers have in BiGG, VMH, KEGG or MetaCyc, so a group may be only a fragment of its pathway.

1. Homoserine O-succinyltransferase (HSST), EC 2.3.1.46
   L-Homoserine + Succinyl-CoA => O-Succinyl-L-homoserine + CoA  (cytosol)
   Rhea http://identifiers.org/rhea/22008,http://identifiers.org/rhea/22009,http://identifiers.org/rhea/22010,http://identifiers.org/rhea/22011

2. O-succinylhomoserine lyase (H2S) (SHSL2r), EC 2.5.1.-, 2.5.1.48
   Hydrogen sulfide + O-Succinyl-L-homoserine => H+ + L-Homocysteine + Succinate  (cytosol)
   Rhea http://identifiers.org/rhea/27826,http://identifiers.org/rhea/27827,http://identifiers.org/rhea/27828,http://identifiers.org/rhea/27829

3. Adenosylhomocysteinase (AHCi), EC 3.3.1.1
   S-Adenosyl-L-homocysteine + H2O <=> Adenosine + L-Homocysteine  (cytosol)
   Genes: CL_bin_2_GM001655
   Rhea 21708, 21709; KEGG R00192; MetaNetX MNXR95492

4. Homocysteine S-methyltransferase (HCYSMT), EC 2.1.1.10
   S-Adenosyl-L-methionine + L-Homocysteine => S-Adenosyl-L-homocysteine + H+ + L-Methionine  (cytosol)
   Genes: CL_bin_2_GM000820
   Rhea 21820, 21821; KEGG R00650; MetaNetX MNXR100577

5. Methionine adenosyltransferase (METAT), EC 2.5.1.6
   ATP + H2O + L-Methionine => S-Adenosyl-L-methionine + Phosphate + Diphosphate  (cytosol)
   Genes: CL_bin_2_GM000526
   Rhea 21080, 21081; KEGG R00177; MetaNetX MNXR101407

6. Methionine oxidation (spontaneous) (METOX1s)
   Hydrogen peroxide + L-Methionine => H2O + L-Methionine Sulfoxide  (cytosol)
   Genes: none (spontaneous)
   MetaNetX MNXR101479

7. L-methionine-S-oxide reductase (METSOXR1), EC 1.8.4.13, 1.8.4.14
   L-Methionine Sulfoxide + Reduced thioredoxin => H2O + L-Methionine + Oxidized thioredoxin  (cytosol)
   Genes: CL_bin_2_GM000923
   KEGG R02025; MetaNetX MNXR101484

8. Methionine oxidation 2 (spontaneous) (METOX2s)
   Hydrogen peroxide + L-Methionine => H2O + L-methionine-R-sulfoxide  (cytosol)
   Genes: none (spontaneous)
   MetaNetX MNXR138590

9. L-methionine-R-sulfoxide reductase (METSOXR2), EC 1.8.4.14
   L-methionine-R-sulfoxide + Reduced thioredoxin => H2O + L-Methionine + Oxidized thioredoxin  (cytosol)
   Genes: CL_bin_2_GM000923
   KEGG R07608; MetaNetX MNXR138594

10. MS_1
   L-Homocysteine + 5 Methyltetrahydropteroyltri L glutamate C25H36N8O12 <=> Tetrahydropteroyltri L glutamate C24H34N8O12 + L-Methionine  (cytosol)
   Genes: CL_bin_2_GM000530

11. Methionine synthase (METS), EC 2.1.1.13
   5-Methyltetrahydrofolate + L-Homocysteine => H+ + L-Methionine + 5,6,7,8-Tetrahydrofolate  (cytosol)
   Genes: CL_bin_2_GM001040
   Rhea 11172, 11173; KEGG R00946; MetaNetX MNXR101481

Genes: CL_bin_2_GM001655, CL_bin_2_GM000820, CL_bin_2_GM000526, CL_bin_2_GM001040, CL_bin_2_GM000923, CL_bin_2_GM000530